Benzoate degradation in Levilactobacillus brevis
Subsystem of Lactobacillus brevis strain D6 (Tjmoutinho/Lactobacillus), a genome-scale metabolic model of Levilactobacillus brevis. It holds 4 reactions and 4 genes.
The model file names no subsystems; reactions are grouped by the subsystem or pathway that their identifiers have in BiGG, VMH, KEGG or MetaCyc, so a group may be only a fragment of its pathway.

reaction | equation | compartment | EC | gene rule | PMID
(S)-3-Hydroxybutanoyl-CoA:NADP+ oxidoreductase | NADP + (S)-3-Hydroxybutyryl-CoA ⇌ NADPH + H+ + Acetoacetyl-CoA | cytosol | 1.1.1.157 | 1580__SBML_DOT@SBML_DOT__peg_._1567 or 1580__SBML_DOT@SBML_DOT__peg_._1567 | -
4-Carboxymuconolactone carboxy-lyase | H+ + 4-Carboxymuconolactone → CO2 + 3-oxoadipate-enol-lactone | cytosol | 4.1.1.44 | 1580__SBML_DOT@SBML_DOT__peg_._2550 or 1580__SBML_DOT@SBML_DOT__peg_._2551 | -
4-oxalocrotonate tautomerase | 2-Hydroxymuconate → 4-Oxalocrotonate | cytosol | 5.3.2.-, 5.3.2.6 | 1580__SBML_DOT@SBML_DOT__peg_._3 | -
4-hydroxybenzoate,NADPH:oxygen oxidoreductase (1-hydroxylating, decarboxylating) | H2O + NADP + CO2 + Quinol → NADPH + O2 + 2 H+ + 4-Hydroxybenzoate | cytosol | 1.14.13.64 | - | -

Genes: 1580__SBML_DOT@SBML_DOT__peg_._1567, 1580__SBML_DOT@SBML_DOT__peg_._2550, 1580__SBML_DOT@SBML_DOT__peg_._2551, 1580__SBML_DOT@SBML_DOT__peg_._3